Generated by homology with MetaCyc database (JunGeng/Microbiota-D3): L-valine biosynthesis
Organism: Bifidobacterium pseudocatenulatum DSM 20438 = JCM 1200 = LMG 10505
3 reactions and 4 genes.

1. pyruvate:pyruvate acetaldehydetransferase (decarboxylating);alpha-acetolactate synthase;(S)-2-acetolactate synthase (ACETOLACTSYN-RXN), EC 2.2.1.6
   H+ + 2 pyruvate -> (S)-2-acetolactate + CO2  (system)
   Genes: ilvN [WP_004220173.1] or BBPC_RS01130 [WP_095279229.1]

2. (R)-2,3-dihydroxy-3-methylbutanoate isomeroreductase;(2R)-2,3-dihydroxy-3-methylbutanoate:NADP+ oxidoreductase (isomerizing) (ACETOLACTREDUCTOISOM-RXN), EC 1.1.1.86
   (S)-2-acetolactate + NADPH + H+ -> (2R)-2,3-dihydroxy-3-methylbutanoate + NADP+  (system)
   Genes: ilvC [WP_004222977.1] or ilvC [WP_034878339.1]

3. 2,3-dihydroxy-isovalerate dehydratase;(R)-2,3-dihydroxy-3-methylbutanoate dehydratase (DIHYDROXYISOVALDEHYDRAT-RXN), EC 4.2.1.9
   (2R)-2,3-dihydroxy-3-methylbutanoate -> 3-methyl-2-oxobutanoate + H2O  (system)
   Genes: ilvD [WP_004219507.1]

Genes: ilvD, ilvN, BBPC_RS01130, ilvC